Generated by homology with MetaCyc database (JunGeng/Microbiota-D3): peptidoglycan biosynthesis II (staphylococci)
Organism: Streptococcus anginosus C238
4 reactions and 8 genes.

reaction | equation | compartment | EC | gene rule | PMID
RXN-8975: UDP-N-acetylmuramoyl-L-alanyl-D-glutamyl-meso-2,6-diaminopimelyl-D-alanyl-D-alanine:di-trans,poly-cis-undecaprenyl phosphate phospho-N-acetylmuramoyl-pentapeptide-transferase | UDP-N-acetyl-alpha-D-muramoyl-L-alanyl-gamma-D-glutamyl-L-lysyl-D-alanyl-D-alanine + di-trans,octa-cis-undecaprenyl phosphate <=> undecaprenyl-diphospho-N-acetylmuramoyl-L-alanyl-gamma-D-glutamyl-L-lysyl- D-alanyl-D-alanine + UMP | system | 2.7.8.13 | WP_003033744.1 | -
RXN-8976: UDP-N-acetylglucosamine--N-acetylmuramyl-(pentapeptide) pyrophosphoryl-undecaprenol N-acetylglucosamine transferase | undecaprenyl-diphospho-N-acetylmuramoyl-L-alanyl-gamma-D-glutamyl-L-lysyl- D-alanyl-D-alanine + UDP-N-acetyl-alpha-D-glucosamine => ditrans,octacis-undecaprenyldiphospho-N-acetyl-(N-acetyl-beta-D-glucosaminyl)muramoyl-L-alanyl-gamma-D-glutamyl-L-lysyl-D-alanyl-D-alanine + H+ + UDP | system | 2.4.1.227 | WP_003033948.1 | -
RXN-11291: peptidoglycan glycosyltransferase | 2 ditrans,octacis-undecaprenyldiphospho-N-acetyl-(N-acetylglucosaminyl)muramoyl-L-alanyl-gamma-D-isoglutaminyl-L-lysyl-(glycyl)5-D-alanyl-D-alanine => a peptidoglycan dimer (S. aureus) + H+ + di-trans,octa-cis-undecaprenyl diphosphate | system | 2.4.1.129 | WP_003036437.1 or WP_003036962.1 | -
RXN-11065: peptidoglycan DD transpeptidase | 2 a peptidoglycan dimer (S. aureus) => a peptidoglycan with D,D cross-link (S. aureus) + D-alanine | system | 3.4.16.4 | WP_003035949.1 or WP_003036437.1 or WP_003036962.1 or WP_003037524.1 or WP_020999469.1 or WP_020999477.1 | -